# Endothelial lipase (gene LIPG, UniProt Q9Y5X9, HMDBP00239, locus 18q21.1); also called EDL, EL, Endothelial cell-derived lipase (part 26 of 28)

Organism: Homo sapiens

## Associated metabolites
TG(22:5(4Z,7Z,10Z,13Z,16Z)/22:1(13Z)/22:6(4Z,7Z,10Z,13Z,16Z,19Z)); TG(22:5(4Z,7Z,10Z,13Z,16Z)/22:1(13Z)/O-18:0); TG(22:5(4Z,7Z,10Z,13Z,16Z)/24:1(15Z)/22:5(4Z,7Z,10Z,13Z,16Z)); TG(22:5(4Z,7Z,10Z,13Z,16Z)/24:1(15Z)/18:3(9Z,12Z,15Z)); TG(22:5(4Z,7Z,10Z,13Z,16Z)/24:1(15Z)/18:4(6Z,9Z,12Z,15Z)); TG(22:5(4Z,7Z,10Z,13Z,16Z)/24:1(15Z)/20:4(8Z,11Z,14Z,17Z)); TG(22:5(4Z,7Z,10Z,13Z,16Z)/24:1(15Z)/20:5(5Z,8Z,11Z,14Z,17Z)); TG(22:5(4Z,7Z,10Z,13Z,16Z)/24:1(15Z)/22:5(7Z,10Z,13Z,16Z,19Z)); TG(22:5(4Z,7Z,10Z,13Z,16Z)/24:1(15Z)/22:6(4Z,7Z,10Z,13Z,16Z,19Z)); TG(22:5(4Z,7Z,10Z,13Z,16Z)/24:1(15Z)/O-18:0); TG(22:5(4Z,7Z,10Z,13Z,16Z)/18:2(9Z,12Z)/22:5(4Z,7Z,10Z,13Z,16Z)); TG(22:5(4Z,7Z,10Z,13Z,16Z)/18:2(9Z,12Z)/18:3(9Z,12Z,15Z)); TG(22:5(4Z,7Z,10Z,13Z,16Z)/18:2(9Z,12Z)/18:4(6Z,9Z,12Z,15Z)); TG(22:5(4Z,7Z,10Z,13Z,16Z)/18:2(9Z,12Z)/20:4(8Z,11Z,14Z,17Z)); TG(22:5(4Z,7Z,10Z,13Z,16Z)/18:2(9Z,12Z)/20:5(5Z,8Z,11Z,14Z,17Z)); TG(22:5(4Z,7Z,10Z,13Z,16Z)/18:2(9Z,12Z)/22:5(7Z,10Z,13Z,16Z,19Z)); TG(22:5(4Z,7Z,10Z,13Z,16Z)/18:2(9Z,12Z)/22:6(4Z,7Z,10Z,13Z,16Z,19Z)); TG(22:5(4Z,7Z,10Z,13Z,16Z)/18:2(9Z,12Z)/O-18:0); TG(22:5(4Z,7Z,10Z,13Z,16Z)/18:3(6Z,9Z,12Z)/22:5(4Z,7Z,10Z,13Z,16Z)); TG(22:5(4Z,7Z,10Z,13Z,16Z)/18:3(6Z,9Z,12Z)/18:3(9Z,12Z,15Z)); TG(22:5(4Z,7Z,10Z,13Z,16Z)/18:3(6Z,9Z,12Z)/18:4(6Z,9Z,12Z,15Z)); TG(22:5(4Z,7Z,10Z,13Z,16Z)/18:3(6Z,9Z,12Z)/20:4(8Z,11Z,14Z,17Z)); TG(22:5(4Z,7Z,10Z,13Z,16Z)/18:3(6Z,9Z,12Z)/20:5(5Z,8Z,11Z,14Z,17Z)); TG(22:5(4Z,7Z,10Z,13Z,16Z)/18:3(6Z,9Z,12Z)/22:5(7Z,10Z,13Z,16Z,19Z)); TG(22:5(4Z,7Z,10Z,13Z,16Z)/18:3(6Z,9Z,12Z)/22:6(4Z,7Z,10Z,13Z,16Z,19Z)); TG(22:5(4Z,7Z,10Z,13Z,16Z)/18:3(6Z,9Z,12Z)/O-18:0); TG(22:5(4Z,7Z,10Z,13Z,16Z)/20:2n6/22:5(4Z,7Z,10Z,13Z,16Z)); TG(22:5(4Z,7Z,10Z,13Z,16Z)/20:2n6/18:3(9Z,12Z,15Z)); TG(22:5(4Z,7Z,10Z,13Z,16Z)/20:2n6/18:4(6Z,9Z,12Z,15Z)); TG(22:5(4Z,7Z,10Z,13Z,16Z)/20:2n6/20:4(8Z,11Z,14Z,17Z)); TG(22:5(4Z,7Z,10Z,13Z,16Z)/20:2n6/20:5(5Z,8Z,11Z,14Z,17Z)); TG(22:5(4Z,7Z,10Z,13Z,16Z)/20:2n6/22:5(7Z,10Z,13Z,16Z,19Z)); TG(22:5(4Z,7Z,10Z,13Z,16Z)/20:2n6/22:6(4Z,7Z,10Z,13Z,16Z,19Z)); TG(22:5(4Z,7Z,10Z,13Z,16Z)/20:2n6/O-18:0); TG(22:5(4Z,7Z,10Z,13Z,16Z)/20:3n6/22:5(4Z,7Z,10Z,13Z,16Z)); TG(22:5(4Z,7Z,10Z,13Z,16Z)/20:3n6/18:3(9Z,12Z,15Z)); TG(22:5(4Z,7Z,10Z,13Z,16Z)/20:3n6/18:4(6Z,9Z,12Z,15Z)); TG(22:5(4Z,7Z,10Z,13Z,16Z)/20:3n6/20:4(8Z,11Z,14Z,17Z)); TG(22:5(4Z,7Z,10Z,13Z,16Z)/20:3n6/20:5(5Z,8Z,11Z,14Z,17Z)); TG(22:5(4Z,7Z,10Z,13Z,16Z)/20:3n6/22:5(7Z,10Z,13Z,16Z,19Z)); TG(22:5(4Z,7Z,10Z,13Z,16Z)/20:3n6/22:6(4Z,7Z,10Z,13Z,16Z,19Z)); TG(22:5(4Z,7Z,10Z,13Z,16Z)/20:3n6/O-18:0); TG(22:5(4Z,7Z,10Z,13Z,16Z)/20:4(5Z,8Z,11Z,14Z)/22:5(4Z,7Z,10Z,13Z,16Z)); TG(22:5(4Z,7Z,10Z,13Z,16Z)/20:4(5Z,8Z,11Z,14Z)/18:3(9Z,12Z,15Z)); TG(22:5(4Z,7Z,10Z,13Z,16Z)/20:4(5Z,8Z,11Z,14Z)/18:4(6Z,9Z,12Z,15Z)); TG(22:5(4Z,7Z,10Z,13Z,16Z)/20:4(5Z,8Z,11Z,14Z)/20:4(8Z,11Z,14Z,17Z)); TG(22:5(4Z,7Z,10Z,13Z,16Z)/20:4(5Z,8Z,11Z,14Z)/20:5(5Z,8Z,11Z,14Z,17Z)); TG(22:5(4Z,7Z,10Z,13Z,16Z)/20:4(5Z,8Z,11Z,14Z)/22:5(7Z,10Z,13Z,16Z,19Z)); TG(22:5(4Z,7Z,10Z,13Z,16Z)/20:4(5Z,8Z,11Z,14Z)/22:6(4Z,7Z,10Z,13Z,16Z,19Z)); TG(22:5(4Z,7Z,10Z,13Z,16Z)/20:4(5Z,8Z,11Z,14Z)/O-18:0); TG(22:5(4Z,7Z,10Z,13Z,16Z)/22:2(13Z,16Z)/22:5(4Z,7Z,10Z,13Z,16Z)); TG(22:5(4Z,7Z,10Z,13Z,16Z)/22:2(13Z,16Z)/18:3(9Z,12Z,15Z)); TG(22:5(4Z,7Z,10Z,13Z,16Z)/22:2(13Z,16Z)/18:4(6Z,9Z,12Z,15Z)); TG(22:5(4Z,7Z,10Z,13Z,16Z)/22:2(13Z,16Z)/20:4(8Z,11Z,14Z,17Z)); TG(22:5(4Z,7Z,10Z,13Z,16Z)/22:2(13Z,16Z)/20:5(5Z,8Z,11Z,14Z,17Z)); TG(22:5(4Z,7Z,10Z,13Z,16Z)/22:2(13Z,16Z)/22:5(7Z,10Z,13Z,16Z,19Z)); TG(22:5(4Z,7Z,10Z,13Z,16Z)/22:2(13Z,16Z)/22:6(4Z,7Z,10Z,13Z,16Z,19Z)); TG(22:5(4Z,7Z,10Z,13Z,16Z)/22:2(13Z,16Z)/O-18:0); TG(22:5(4Z,7Z,10Z,13Z,16Z)/22:4(7Z,10Z,13Z,16Z)/22:5(4Z,7Z,10Z,13Z,16Z)); TG(22:5(4Z,7Z,10Z,13Z,16Z)/22:4(7Z,10Z,13Z,16Z)/18:3(9Z,12Z,15Z)); TG(22:5(4Z,7Z,10Z,13Z,16Z)/22:4(7Z,10Z,13Z,16Z)/18:4(6Z,9Z,12Z,15Z)); TG(22:5(4Z,7Z,10Z,13Z,16Z)/22:4(7Z,10Z,13Z,16Z)/20:4(8Z,11Z,14Z,17Z)); TG(22:5(4Z,7Z,10Z,13Z,16Z)/22:4(7Z,10Z,13Z,16Z)/20:5(5Z,8Z,11Z,14Z,17Z)); TG(22:5(4Z,7Z,10Z,13Z,16Z)/22:4(7Z,10Z,13Z,16Z)/22:5(7Z,10Z,13Z,16Z,19Z)); TG(22:5(4Z,7Z,10Z,13Z,16Z)/22:4(7Z,10Z,13Z,16Z)/22:6(4Z,7Z,10Z,13Z,16Z,19Z)); TG(22:5(4Z,7Z,10Z,13Z,16Z)/22:4(7Z,10Z,13Z,16Z)/O-18:0); TG(22:5(4Z,7Z,10Z,13Z,16Z)/22:5(4Z,7Z,10Z,13Z,16Z)/22:5(4Z,7Z,10Z,13Z,16Z)); TG(22:5(4Z,7Z,10Z,13Z,16Z)/22:5(4Z,7Z,10Z,13Z,16Z)/18:3(9Z,12Z,15Z)); TG(22:5(4Z,7Z,10Z,13Z,16Z)/22:5(4Z,7Z,10Z,13Z,16Z)/18:4(6Z,9Z,12Z,15Z)); TG(22:5(4Z,7Z,10Z,13Z,16Z)/22:5(4Z,7Z,10Z,13Z,16Z)/20:4(8Z,11Z,14Z,17Z)); TG(22:5(4Z,7Z,10Z,13Z,16Z)/22:5(4Z,7Z,10Z,13Z,16Z)/20:5(5Z,8Z,11Z,14Z,17Z)); TG(22:5(4Z,7Z,10Z,13Z,16Z)/22:5(4Z,7Z,10Z,13Z,16Z)/22:5(7Z,10Z,13Z,16Z,19Z)); TG(22:5(4Z,7Z,10Z,13Z,16Z)/22:5(4Z,7Z,10Z,13Z,16Z)/22:6(4Z,7Z,10Z,13Z,16Z,19Z)); TG(22:5(4Z,7Z,10Z,13Z,16Z)/22:5(4Z,7Z,10Z,13Z,16Z)/O-18:0); TG(22:5(4Z,7Z,10Z,13Z,16Z)/18:3(9Z,12Z,15Z)/22:5(4Z,7Z,10Z,13Z,16Z)); TG(22:5(4Z,7Z,10Z,13Z,16Z)/18:3(9Z,12Z,15Z)/18:3(9Z,12Z,15Z)); TG(22:5(4Z,7Z,10Z,13Z,16Z)/18:3(9Z,12Z,15Z)/18:4(6Z,9Z,12Z,15Z)); TG(22:5(4Z,7Z,10Z,13Z,16Z)/18:3(9Z,12Z,15Z)/20:4(8Z,11Z,14Z,17Z)); TG(22:5(4Z,7Z,10Z,13Z,16Z)/18:3(9Z,12Z,15Z)/20:5(5Z,8Z,11Z,14Z,17Z)); TG(22:5(4Z,7Z,10Z,13Z,16Z)/18:3(9Z,12Z,15Z)/22:5(7Z,10Z,13Z,16Z,19Z)); TG(22:5(4Z,7Z,10Z,13Z,16Z)/18:3(9Z,12Z,15Z)/22:6(4Z,7Z,10Z,13Z,16Z,19Z)); TG(22:5(4Z,7Z,10Z,13Z,16Z)/18:3(9Z,12Z,15Z)/O-18:0); TG(22:5(4Z,7Z,10Z,13Z,16Z)/18:4(6Z,9Z,12Z,15Z)/22:5(4Z,7Z,10Z,13Z,16Z)); TG(22:5(4Z,7Z,10Z,13Z,16Z)/18:4(6Z,9Z,12Z,15Z)/18:3(9Z,12Z,15Z)); TG(22:5(4Z,7Z,10Z,13Z,16Z)/18:4(6Z,9Z,12Z,15Z)/18:4(6Z,9Z,12Z,15Z)); TG(22:5(4Z,7Z,10Z,13Z,16Z)/18:4(6Z,9Z,12Z,15Z)/20:4(8Z,11Z,14Z,17Z)); TG(22:5(4Z,7Z,10Z,13Z,16Z)/18:4(6Z,9Z,12Z,15Z)/20:5(5Z,8Z,11Z,14Z,17Z)); TG(22:5(4Z,7Z,10Z,13Z,16Z)/18:4(6Z,9Z,12Z,15Z)/22:5(7Z,10Z,13Z,16Z,19Z)); TG(22:5(4Z,7Z,10Z,13Z,16Z)/18:4(6Z,9Z,12Z,15Z)/22:6(4Z,7Z,10Z,13Z,16Z,19Z)); TG(22:5(4Z,7Z,10Z,13Z,16Z)/18:4(6Z,9Z,12Z,15Z)/O-18:0); TG(22:5(4Z,7Z,10Z,13Z,16Z)/20:4(8Z,11Z,14Z,17Z)/22:5(4Z,7Z,10Z,13Z,16Z)); TG(22:5(4Z,7Z,10Z,13Z,16Z)/20:4(8Z,11Z,14Z,17Z)/18:3(9Z,12Z,15Z)); TG(22:5(4Z,7Z,10Z,13Z,16Z)/20:4(8Z,11Z,14Z,17Z)/18:4(6Z,9Z,12Z,15Z)); TG(22:5(4Z,7Z,10Z,13Z,16Z)/20:4(8Z,11Z,14Z,17Z)/20:4(8Z,11Z,14Z,17Z)); TG(22:5(4Z,7Z,10Z,13Z,16Z)/20:4(8Z,11Z,14Z,17Z)/20:5(5Z,8Z,11Z,14Z,17Z)); TG(22:5(4Z,7Z,10Z,13Z,16Z)/20:4(8Z,11Z,14Z,17Z)/22:5(7Z,10Z,13Z,16Z,19Z)); TG(22:5(4Z,7Z,10Z,13Z,16Z)/20:4(8Z,11Z,14Z,17Z)/22:6(4Z,7Z,10Z,13Z,16Z,19Z)); TG(22:5(4Z,7Z,10Z,13Z,16Z)/20:4(8Z,11Z,14Z,17Z)/O-18:0); TG(22:5(4Z,7Z,10Z,13Z,16Z)/20:5(5Z,8Z,11Z,14Z,17Z)/22:5(4Z,7Z,10Z,13Z,16Z)); TG(22:5(4Z,7Z,10Z,13Z,16Z)/20:5(5Z,8Z,11Z,14Z,17Z)/18:3(9Z,12Z,15Z)); TG(22:5(4Z,7Z,10Z,13Z,16Z)/20:5(5Z,8Z,11Z,14Z,17Z)/18:4(6Z,9Z,12Z,15Z)); TG(22:5(4Z,7Z,10Z,13Z,16Z)/20:5(5Z,8Z,11Z,14Z,17Z)/20:4(8Z,11Z,14Z,17Z)); TG(22:5(4Z,7Z,10Z,13Z,16Z)/20:5(5Z,8Z,11Z,14Z,17Z)/20:5(5Z,8Z,11Z,14Z,17Z)); TG(22:5(4Z,7Z,10Z,13Z,16Z)/20:5(5Z,8Z,11Z,14Z,17Z)/22:5(7Z,10Z,13Z,16Z,19Z)); TG(22:5(4Z,7Z,10Z,13Z,16Z)/20:5(5Z,8Z,11Z,14Z,17Z)/22:6(4Z,7Z,10Z,13Z,16Z,19Z)); TG(22:5(4Z,7Z,10Z,13Z,16Z)/20:5(5Z,8Z,11Z,14Z,17Z)/O-18:0); TG(22:5(4Z,7Z,10Z,13Z,16Z)/22:5(7Z,10Z,13Z,16Z,19Z)/22:5(4Z,7Z,10Z,13Z,16Z)); TG(22:5(4Z,7Z,10Z,13Z,16Z)/22:5(7Z,10Z,13Z,16Z,19Z)/18:3(9Z,12Z,15Z)); TG(22:5(4Z,7Z,10Z,13Z,16Z)/22:5(7Z,10Z,13Z,16Z,19Z)/18:4(6Z,9Z,12Z,15Z)); TG(22:5(4Z,7Z,10Z,13Z,16Z)/22:5(7Z,10Z,13Z,16Z,19Z)/20:4(8Z,11Z,14Z,17Z)); TG(22:5(4Z,7Z,10Z,13Z,16Z)/22:5(7Z,10Z,13Z,16Z,19Z)/20:5(5Z,8Z,11Z,14Z,17Z)); TG(22:5(4Z,7Z,10Z,13Z,16Z)/22:5(7Z,10Z,13Z,16Z,19Z)/22:5(7Z,10Z,13Z,16Z,19Z)); TG(22:5(4Z,7Z,10Z,13Z,16Z)/22:5(7Z,10Z,13Z,16Z,19Z)/22:6(4Z,7Z,10Z,13Z,16Z,19Z)); TG(22:5(4Z,7Z,10Z,13Z,16Z)/22:5(7Z,10Z,13Z,16Z,19Z)/O-18:0); TG(22:5(4Z,7Z,10Z,13Z,16Z)/22:6(4Z,7Z,10Z,13Z,16Z,19Z)/22:5(4Z,7Z,10Z,13Z,16Z)); TG(22:5(4Z,7Z,10Z,13Z,16Z)/22:6(4Z,7Z,10Z,13Z,16Z,19Z)/18:3(9Z,12Z,15Z)); TG(22:5(4Z,7Z,10Z,13Z,16Z)/22:6(4Z,7Z,10Z,13Z,16Z,19Z)/18:4(6Z,9Z,12Z,15Z)); TG(22:5(4Z,7Z,10Z,13Z,16Z)/22:6(4Z,7Z,10Z,13Z,16Z,19Z)/20:4(8Z,11Z,14Z,17Z)); TG(22:5(4Z,7Z,10Z,13Z,16Z)/22:6(4Z,7Z,10Z,13Z,16Z,19Z)/20:5(5Z,8Z,11Z,14Z,17Z)); TG(22:5(4Z,7Z,10Z,13Z,16Z)/22:6(4Z,7Z,10Z,13Z,16Z,19Z)/22:5(7Z,10Z,13Z,16Z,19Z)); TG(22:5(4Z,7Z,10Z,13Z,16Z)/22:6(4Z,7Z,10Z,13Z,16Z,19Z)/22:6(4Z,7Z,10Z,13Z,16Z,19Z)); TG(22:5(4Z,7Z,10Z,13Z,16Z)/22:6(4Z,7Z,10Z,13Z,16Z,19Z)/O-18:0); TG(22:5(4Z,7Z,10Z,13Z,16Z)/O-18:0/22:5(4Z,7Z,10Z,13Z,16Z)); TG(22:5(4Z,7Z,10Z,13Z,16Z)/O-18:0/18:3(9Z,12Z,15Z)); TG(22:5(4Z,7Z,10Z,13Z,16Z)/O-18:0/18:4(6Z,9Z,12Z,15Z)); TG(22:5(4Z,7Z,10Z,13Z,16Z)/O-18:0/20:4(8Z,11Z,14Z,17Z)); TG(22:5(4Z,7Z,10Z,13Z,16Z)/O-18:0/20:5(5Z,8Z,11Z,14Z,17Z)); TG(22:5(4Z,7Z,10Z,13Z,16Z)/O-18:0/22:5(7Z,10Z,13Z,16Z,19Z)); TG(22:5(4Z,7Z,10Z,13Z,16Z)/O-18:0/22:6(4Z,7Z,10Z,13Z,16Z,19Z)); TG(18:3(9Z,12Z,15Z)/14:0/18:4(6Z,9Z,12Z,15Z)); TG(18:3(9Z,12Z,15Z)/14:0/20:4(8Z,11Z,14Z,17Z)); TG(18:3(9Z,12Z,15Z)/14:0/20:5(5Z,8Z,11Z,14Z,17Z)); TG(18:3(9Z,12Z,15Z)/14:0/22:5(7Z,10Z,13Z,16Z,19Z)); TG(18:3(9Z,12Z,15Z)/14:0/O-18:0); TG(18:3(9Z,12Z,15Z)/15:0/18:3(9Z,12Z,15Z)); TG(18:3(9Z,12Z,15Z)/15:0/18:4(6Z,9Z,12Z,15Z)); TG(18:3(9Z,12Z,15Z)/15:0/20:4(8Z,11Z,14Z,17Z)); TG(18:3(9Z,12Z,15Z)/15:0/20:5(5Z,8Z,11Z,14Z,17Z)); TG(18:3(9Z,12Z,15Z)/15:0/22:5(7Z,10Z,13Z,16Z,19Z)); TG(18:3(9Z,12Z,15Z)/15:0/22:6(4Z,7Z,10Z,13Z,16Z,19Z)); TG(18:3(9Z,12Z,15Z)/15:0/O-18:0); TG(18:3(9Z,12Z,15Z)/16:0/18:4(6Z,9Z,12Z,15Z)); TG(18:3(9Z,12Z,15Z)/16:0/20:4(8Z,11Z,14Z,17Z)); TG(18:3(9Z,12Z,15Z)/16:0/20:5(5Z,8Z,11Z,14Z,17Z)); TG(18:3(9Z,12Z,15Z)/16:0/22:5(7Z,10Z,13Z,16Z,19Z)); TG(18:3(9Z,12Z,15Z)/16:0/O-18:0); TG(18:3(9Z,12Z,15Z)/18:0/18:4(6Z,9Z,12Z,15Z)); TG(18:3(9Z,12Z,15Z)/18:0/20:4(8Z,11Z,14Z,17Z)); TG(18:3(9Z,12Z,15Z)/18:0/20:5(5Z,8Z,11Z,14Z,17Z)); TG(18:3(9Z,12Z,15Z)/18:0/22:5(7Z,10Z,13Z,16Z,19Z)); TG(18:3(9Z,12Z,15Z)/18:0/22:6(4Z,7Z,10Z,13Z,16Z,19Z)); TG(18:3(9Z,12Z,15Z)/18:0/O-18:0); TG(18:3(9Z,12Z,15Z)/20:0/18:3(9Z,12Z,15Z)); TG(18:3(9Z,12Z,15Z)/20:0/18:4(6Z,9Z,12Z,15Z)); TG(18:3(9Z,12Z,15Z)/20:0/20:4(8Z,11Z,14Z,17Z)); TG(18:3(9Z,12Z,15Z)/20:0/20:5(5Z,8Z,11Z,14Z,17Z)); TG(18:3(9Z,12Z,15Z)/20:0/22:5(7Z,10Z,13Z,16Z,19Z)); TG(18:3(9Z,12Z,15Z)/20:0/22:6(4Z,7Z,10Z,13Z,16Z,19Z)); TG(18:3(9Z,12Z,15Z)/20:0/O-18:0); TG(18:3(9Z,12Z,15Z)/22:0/18:3(9Z,12Z,15Z)); TG(18:3(9Z,12Z,15Z)/22:0/18:4(6Z,9Z,12Z,15Z)); TG(18:3(9Z,12Z,15Z)/22:0/20:4(8Z,11Z,14Z,17Z)); TG(18:3(9Z,12Z,15Z)/22:0/20:5(5Z,8Z,11Z,14Z,17Z)); TG(18:3(9Z,12Z,15Z)/22:0/22:5(7Z,10Z,13Z,16Z,19Z)); TG(18:3(9Z,12Z,15Z)/22:0/22:6(4Z,7Z,10Z,13Z,16Z,19Z)); TG(18:3(9Z,12Z,15Z)/22:0/O-18:0); TG(18:3(9Z,12Z,15Z)/24:0/18:3(9Z,12Z,15Z)); TG(18:3(9Z,12Z,15Z)/24:0/18:4(6Z,9Z,12Z,15Z)); TG(18:3(9Z,12Z,15Z)/24:0/20:4(8Z,11Z,14Z,17Z)); TG(18:3(9Z,12Z,15Z)/24:0/20:5(5Z,8Z,11Z,14Z,17Z)); TG(18:3(9Z,12Z,15Z)/24:0/22:5(7Z,10Z,13Z,16Z,19Z)); TG(18:3(9Z,12Z,15Z)/24:0/22:6(4Z,7Z,10Z,13Z,16Z,19Z)); TG(18:3(9Z,12Z,15Z)/24:0/O-18:0); TG(18:3(9Z,12Z,15Z)/14:1(9Z)/18:3(9Z,12Z,15Z)); TG(18:3(9Z,12Z,15Z)/14:1(9Z)/18:4(6Z,9Z,12Z,15Z)); TG(18:3(9Z,12Z,15Z)/14:1(9Z)/20:4(8Z,11Z,14Z,17Z)); TG(18:3(9Z,12Z,15Z)/14:1(9Z)/20:5(5Z,8Z,11Z,14Z,17Z)); TG(18:3(9Z,12Z,15Z)/14:1(9Z)/22:5(7Z,10Z,13Z,16Z,19Z)); TG(18:3(9Z,12Z,15Z)/14:1(9Z)/22:6(4Z,7Z,10Z,13Z,16Z,19Z)); TG(18:3(9Z,12Z,15Z)/14:1(9Z)/O-18:0); TG(18:3(9Z,12Z,15Z)/16:1(9Z)/18:3(9Z,12Z,15Z)); TG(18:3(9Z,12Z,15Z)/16:1(9Z)/18:4(6Z,9Z,12Z,15Z)); TG(18:3(9Z,12Z,15Z)/16:1(9Z)/20:4(8Z,11Z,14Z,17Z)); TG(18:3(9Z,12Z,15Z)/16:1(9Z)/20:5(5Z,8Z,11Z,14Z,17Z)); TG(18:3(9Z,12Z,15Z)/16:1(9Z)/22:5(7Z,10Z,13Z,16Z,19Z)); TG(18:3(9Z,12Z,15Z)/16:1(9Z)/22:6(4Z,7Z,10Z,13Z,16Z,19Z)); TG(18:3(9Z,12Z,15Z)/16:1(9Z)/O-18:0); TG(18:3(9Z,12Z,15Z)/18:1(11Z)/18:4(6Z,9Z,12Z,15Z)); TG(18:3(9Z,12Z,15Z)/18:1(11Z)/20:4(8Z,11Z,14Z,17Z)); TG(18:3(9Z,12Z,15Z)/18:1(11Z)/20:5(5Z,8Z,11Z,14Z,17Z)); TG(18:3(9Z,12Z,15Z)/18:1(11Z)/22:5(7Z,10Z,13Z,16Z,19Z)); TG(18:3(9Z,12Z,15Z)/18:1(11Z)/22:6(4Z,7Z,10Z,13Z,16Z,19Z)); TG(18:3(9Z,12Z,15Z)/18:1(11Z)/O-18:0); TG(18:3(9Z,12Z,15Z)/18:1(9Z)/18:4(6Z,9Z,12Z,15Z)); TG(18:3(9Z,12Z,15Z)/18:1(9Z)/20:4(8Z,11Z,14Z,17Z)); TG(18:3(9Z,12Z,15Z)/18:1(9Z)/O-18:0); TG(18:3(9Z,12Z,15Z)/20:1(11Z)/18:3(9Z,12Z,15Z)); TG(18:3(9Z,12Z,15Z)/20:1(11Z)/18:4(6Z,9Z,12Z,15Z)); TG(18:3(9Z,12Z,15Z)/20:1(11Z)/20:4(8Z,11Z,14Z,17Z)); TG(18:3(9Z,12Z,15Z)/20:1(11Z)/20:5(5Z,8Z,11Z,14Z,17Z)); TG(18:3(9Z,12Z,15Z)/20:1(11Z)/22:5(7Z,10Z,13Z,16Z,19Z)); TG(18:3(9Z,12Z,15Z)/20:1(11Z)/22:6(4Z,7Z,10Z,13Z,16Z,19Z)); TG(18:3(9Z,12Z,15Z)/20:1(11Z)/O-18:0); TG(18:3(9Z,12Z,15Z)/20:3(5Z,8Z,11Z)/18:3(9Z,12Z,15Z)); TG(18:3(9Z,12Z,15Z)/20:3(5Z,8Z,11Z)/18:4(6Z,9Z,12Z,15Z)); TG(18:3(9Z,12Z,15Z)/20:3(5Z,8Z,11Z)/20:4(8Z,11Z,14Z,17Z)); TG(18:3(9Z,12Z,15Z)/20:3(5Z,8Z,11Z)/20:5(5Z,8Z,11Z,14Z,17Z)); TG(18:3(9Z,12Z,15Z)/20:3(5Z,8Z,11Z)/22:5(7Z,10Z,13Z,16Z,19Z)); TG(18:3(9Z,12Z,15Z)/20:3(5Z,8Z,11Z)/22:6(4Z,7Z,10Z,13Z,16Z,19Z)); TG(18:3(9Z,12Z,15Z)/20:3(5Z,8Z,11Z)/O-18:0); TG(18:3(9Z,12Z,15Z)/22:1(13Z)/18:3(9Z,12Z,15Z)); TG(18:3(9Z,12Z,15Z)/22:1(13Z)/18:4(6Z,9Z,12Z,15Z)); TG(18:3(9Z,12Z,15Z)/22:1(13Z)/20:4(8Z,11Z,14Z,17Z)); TG(18:3(9Z,12Z,15Z)/22:1(13Z)/20:5(5Z,8Z,11Z,14Z,17Z)); TG(18:3(9Z,12Z,15Z)/22:1(13Z)/22:5(7Z,10Z,13Z,16Z,19Z)); TG(18:3(9Z,12Z,15Z)/22:1(13Z)/22:6(4Z,7Z,10Z,13Z,16Z,19Z)); TG(18:3(9Z,12Z,15Z)/22:1(13Z)/O-18:0); TG(18:3(9Z,12Z,15Z)/24:1(15Z)/18:3(9Z,12Z,15Z)); TG(18:3(9Z,12Z,15Z)/24:1(15Z)/18:4(6Z,9Z,12Z,15Z)); TG(18:3(9Z,12Z,15Z)/24:1(15Z)/20:4(8Z,11Z,14Z,17Z)); TG(18:3(9Z,12Z,15Z)/24:1(15Z)/20:5(5Z,8Z,11Z,14Z,17Z)); TG(18:3(9Z,12Z,15Z)/24:1(15Z)/22:5(7Z,10Z,13Z,16Z,19Z)); TG(18:3(9Z,12Z,15Z)/24:1(15Z)/22:6(4Z,7Z,10Z,13Z,16Z,19Z)); TG(18:3(9Z,12Z,15Z)/24:1(15Z)/O-18:0); TG(18:3(9Z,12Z,15Z)/18:2(9Z,12Z)/18:4(6Z,9Z,12Z,15Z)); TG(18:3(9Z,12Z,15Z)/18:2(9Z,12Z)/20:4(8Z,11Z,14Z,17Z)); TG(18:3(9Z,12Z,15Z)/18:2(9Z,12Z)/O-18:0); TG(18:3(9Z,12Z,15Z)/18:3(6Z,9Z,12Z)/18:3(9Z,12Z,15Z)); TG(18:3(9Z,12Z,15Z)/18:3(6Z,9Z,12Z)/18:4(6Z,9Z,12Z,15Z)); TG(18:3(9Z,12Z,15Z)/18:3(6Z,9Z,12Z)/20:4(8Z,11Z,14Z,17Z)); TG(18:3(9Z,12Z,15Z)/18:3(6Z,9Z,12Z)/20:5(5Z,8Z,11Z,14Z,17Z)); TG(18:3(9Z,12Z,15Z)/18:3(6Z,9Z,12Z)/22:5(7Z,10Z,13Z,16Z,19Z)); TG(18:3(9Z,12Z,15Z)/18:3(6Z,9Z,12Z)/22:6(4Z,7Z,10Z,13Z,16Z,19Z)); TG(18:3(9Z,12Z,15Z)/18:3(6Z,9Z,12Z)/O-18:0); TG(18:3(9Z,12Z,15Z)/20:2n6/18:3(9Z,12Z,15Z)); TG(18:3(9Z,12Z,15Z)/20:2n6/18:4(6Z,9Z,12Z,15Z)); TG(18:3(9Z,12Z,15Z)/20:2n6/20:4(8Z,11Z,14Z,17Z)); TG(18:3(9Z,12Z,15Z)/20:2n6/20:5(5Z,8Z,11Z,14Z,17Z)); TG(18:3(9Z,12Z,15Z)/20:2n6/22:5(7Z,10Z,13Z,16Z,19Z)); TG(18:3(9Z,12Z,15Z)/20:2n6/22:6(4Z,7Z,10Z,13Z,16Z,19Z)); TG(18:3(9Z,12Z,15Z)/20:2n6/O-18:0); TG(18:3(9Z,12Z,15Z)/20:3n6/18:3(9Z,12Z,15Z)); TG(18:3(9Z,12Z,15Z)/20:3n6/18:4(6Z,9Z,12Z,15Z)); TG(18:3(9Z,12Z,15Z)/20:3n6/20:4(8Z,11Z,14Z,17Z)); TG(18:3(9Z,12Z,15Z)/20:3n6/20:5(5Z,8Z,11Z,14Z,17Z)); TG(18:3(9Z,12Z,15Z)/20:3n6/22:5(7Z,10Z,13Z,16Z,19Z)); TG(18:3(9Z,12Z,15Z)/20:3n6/22:6(4Z,7Z,10Z,13Z,16Z,19Z)); TG(18:3(9Z,12Z,15Z)/20:3n6/O-18:0); TG(18:3(9Z,12Z,15Z)/20:4(5Z,8Z,11Z,14Z)/18:4(6Z,9Z,12Z,15Z)); TG(18:3(9Z,12Z,15Z)/20:4(5Z,8Z,11Z,14Z)/20:4(8Z,11Z,14Z,17Z)); TG(18:3(9Z,12Z,15Z)/20:4(5Z,8Z,11Z,14Z)/O-18:0); TG(18:3(9Z,12Z,15Z)/22:2(13Z,16Z)/18:3(9Z,12Z,15Z)); TG(18:3(9Z,12Z,15Z)/22:2(13Z,16Z)/18:4(6Z,9Z,12Z,15Z)); TG(18:3(9Z,12Z,15Z)/22:2(13Z,16Z)/20:4(8Z,11Z,14Z,17Z)); TG(18:3(9Z,12Z,15Z)/22:2(13Z,16Z)/20:5(5Z,8Z,11Z,14Z,17Z)); TG(18:3(9Z,12Z,15Z)/22:2(13Z,16Z)/22:5(7Z,10Z,13Z,16Z,19Z)); TG(18:3(9Z,12Z,15Z)/22:2(13Z,16Z)/22:6(4Z,7Z,10Z,13Z,16Z,19Z)); TG(18:3(9Z,12Z,15Z)/22:2(13Z,16Z)/O-18:0); TG(18:3(9Z,12Z,15Z)/22:4(7Z,10Z,13Z,16Z)/18:3(9Z,12Z,15Z)); TG(18:3(9Z,12Z,15Z)/22:4(7Z,10Z,13Z,16Z)/18:4(6Z,9Z,12Z,15Z)); TG(18:3(9Z,12Z,15Z)/22:4(7Z,10Z,13Z,16Z)/20:4(8Z,11Z,14Z,17Z)); TG(18:3(9Z,12Z,15Z)/22:4(7Z,10Z,13Z,16Z)/20:5(5Z,8Z,11Z,14Z,17Z)); TG(18:3(9Z,12Z,15Z)/22:4(7Z,10Z,13Z,16Z)/22:5(7Z,10Z,13Z,16Z,19Z)); TG(18:3(9Z,12Z,15Z)/22:4(7Z,10Z,13Z,16Z)/22:6(4Z,7Z,10Z,13Z,16Z,19Z)); TG(18:3(9Z,12Z,15Z)/22:4(7Z,10Z,13Z,16Z)/O-18:0); TG(18:3(9Z,12Z,15Z)/22:5(4Z,7Z,10Z,13Z,16Z)/18:3(9Z,12Z,15Z)); TG(18:3(9Z,12Z,15Z)/22:5(4Z,7Z,10Z,13Z,16Z)/18:4(6Z,9Z,12Z,15Z)); TG(18:3(9Z,12Z,15Z)/22:5(4Z,7Z,10Z,13Z,16Z)/20:4(8Z,11Z,14Z,17Z)); TG(18:3(9Z,12Z,15Z)/22:5(4Z,7Z,10Z,13Z,16Z)/20:5(5Z,8Z,11Z,14Z,17Z)); TG(18:3(9Z,12Z,15Z)/22:5(4Z,7Z,10Z,13Z,16Z)/22:5(7Z,10Z,13Z,16Z,19Z)); TG(18:3(9Z,12Z,15Z)/22:5(4Z,7Z,10Z,13Z,16Z)/22:6(4Z,7Z,10Z,13Z,16Z,19Z)); TG(18:3(9Z,12Z,15Z)/22:5(4Z,7Z,10Z,13Z,16Z)/O-18:0); TG(18:3(9Z,12Z,15Z)/18:3(9Z,12Z,15Z)/18:3(9Z,12Z,15Z)); TG(18:3(9Z,12Z,15Z)/18:3(9Z,12Z,15Z)/18:4(6Z,9Z,12Z,15Z)); TG(18:3(9Z,12Z,15Z)/18:3(9Z,12Z,15Z)/20:4(8Z,11Z,14Z,17Z)); TG(18:3(9Z,12Z,15Z)/18:3(9Z,12Z,15Z)/20:5(5Z,8Z,11Z,14Z,17Z)); TG(18:3(9Z,12Z,15Z)/18:3(9Z,12Z,15Z)/O-18:0); TG(18:3(9Z,12Z,15Z)/18:4(6Z,9Z,12Z,15Z)/18:3(9Z,12Z,15Z)); TG(18:3(9Z,12Z,15Z)/18:4(6Z,9Z,12Z,15Z)/18:4(6Z,9Z,12Z,15Z)); TG(18:3(9Z,12Z,15Z)/18:4(6Z,9Z,12Z,15Z)/20:4(8Z,11Z,14Z,17Z)); TG(18:3(9Z,12Z,15Z)/18:4(6Z,9Z,12Z,15Z)/20:5(5Z,8Z,11Z,14Z,17Z)); TG(18:3(9Z,12Z,15Z)/18:4(6Z,9Z,12Z,15Z)/22:5(7Z,10Z,13Z,16Z,19Z)); TG(18:3(9Z,12Z,15Z)/18:4(6Z,9Z,12Z,15Z)/22:6(4Z,7Z,10Z,13Z,16Z,19Z)); TG(18:3(9Z,12Z,15Z)/18:4(6Z,9Z,12Z,15Z)/O-18:0); TG(18:3(9Z,12Z,15Z)/20:4(8Z,11Z,14Z,17Z)/18:3(9Z,12Z,15Z)); TG(18:3(9Z,12Z,15Z)/20:4(8Z,11Z,14Z,17Z)/18:4(6Z,9Z,12Z,15Z)); TG(18:3(9Z,12Z,15Z)/20:4(8Z,11Z,14Z,17Z)/20:4(8Z,11Z,14Z,17Z)); TG(18:3(9Z,12Z,15Z)/20:4(8Z,11Z,14Z,17Z)/20:5(5Z,8Z,11Z,14Z,17Z)); TG(18:3(9Z,12Z,15Z)/20:4(8Z,11Z,14Z,17Z)/22:5(7Z,10Z,13Z,16Z,19Z)); TG(18:3(9Z,12Z,15Z)/20:4(8Z,11Z,14Z,17Z)/22:6(4Z,7Z,10Z,13Z,16Z,19Z)); TG(18:3(9Z,12Z,15Z)/20:4(8Z,11Z,14Z,17Z)/O-18:0); TG(18:3(9Z,12Z,15Z)/20:5(5Z,8Z,11Z,14Z,17Z)/18:3(9Z,12Z,15Z)); TG(18:3(9Z,12Z,15Z)/20:5(5Z,8Z,11Z,14Z,17Z)/18:4(6Z,9Z,12Z,15Z)); TG(18:3(9Z,12Z,15Z)/20:5(5Z,8Z,11Z,14Z,17Z)/20:4(8Z,11Z,14Z,17Z)); TG(18:3(9Z,12Z,15Z)/20:5(5Z,8Z,11Z,14Z,17Z)/20:5(5Z,8Z,11Z,14Z,17Z)); TG(18:3(9Z,12Z,15Z)/20:5(5Z,8Z,11Z,14Z,17Z)/22:5(7Z,10Z,13Z,16Z,19Z)); TG(18:3(9Z,12Z,15Z)/20:5(5Z,8Z,11Z,14Z,17Z)/22:6(4Z,7Z,10Z,13Z,16Z,19Z)); TG(18:3(9Z,12Z,15Z)/20:5(5Z,8Z,11Z,14Z,17Z)/O-18:0); TG(18:3(9Z,12Z,15Z)/22:5(7Z,10Z,13Z,16Z,19Z)/18:3(9Z,12Z,15Z)); TG(18:3(9Z,12Z,15Z)/22:5(7Z,10Z,13Z,16Z,19Z)/18:4(6Z,9Z,12Z,15Z)); TG(18:3(9Z,12Z,15Z)/22:5(7Z,10Z,13Z,16Z,19Z)/20:4(8Z,11Z,14Z,17Z)); TG(18:3(9Z,12Z,15Z)/22:5(7Z,10Z,13Z,16Z,19Z)/20:5(5Z,8Z,11Z,14Z,17Z)); TG(18:3(9Z,12Z,15Z)/22:5(7Z,10Z,13Z,16Z,19Z)/22:5(7Z,10Z,13Z,16Z,19Z)); TG(18:3(9Z,12Z,15Z)/22:5(7Z,10Z,13Z,16Z,19Z)/22:6(4Z,7Z,10Z,13Z,16Z,19Z)); TG(18:3(9Z,12Z,15Z)/22:5(7Z,10Z,13Z,16Z,19Z)/O-18:0); TG(18:3(9Z,12Z,15Z)/22:6(4Z,7Z,10Z,13Z,16Z,19Z)/18:3(9Z,12Z,15Z)); TG(18:3(9Z,12Z,15Z)/22:6(4Z,7Z,10Z,13Z,16Z,19Z)/18:4(6Z,9Z,12Z,15Z)); TG(18:3(9Z,12Z,15Z)/22:6(4Z,7Z,10Z,13Z,16Z,19Z)/20:4(8Z,11Z,14Z,17Z)); TG(18:3(9Z,12Z,15Z)/22:6(4Z,7Z,10Z,13Z,16Z,19Z)/20:5(5Z,8Z,11Z,14Z,17Z)); TG(18:3(9Z,12Z,15Z)/22:6(4Z,7Z,10Z,13Z,16Z,19Z)/22:5(7Z,10Z,13Z,16Z,19Z)); TG(18:3(9Z,12Z,15Z)/22:6(4Z,7Z,10Z,13Z,16Z,19Z)/22:6(4Z,7Z,10Z,13Z,16Z,19Z)); TG(18:3(9Z,12Z,15Z)/22:6(4Z,7Z,10Z,13Z,16Z,19Z)/O-18:0); TG(18:3(9Z,12Z,15Z)/O-18:0/18:3(9Z,12Z,15Z)); TG(18:3(9Z,12Z,15Z)/O-18:0/18:4(6Z,9Z,12Z,15Z)); TG(18:3(9Z,12Z,15Z)/O-18:0/20:4(8Z,11Z,14Z,17Z)); TG(18:3(9Z,12Z,15Z)/O-18:0/20:5(5Z,8Z,11Z,14Z,17Z)); TG(18:3(9Z,12Z,15Z)/O-18:0/22:5(7Z,10Z,13Z,16Z,19Z)); TG(18:3(9Z,12Z,15Z)/O-18:0/22:6(4Z,7Z,10Z,13Z,16Z,19Z)); TG(18:4(6Z,9Z,12Z,15Z)/14:0/18:4(6Z,9Z,12Z,15Z)); TG(18:4(6Z,9Z,12Z,15Z)/14:0/20:4(8Z,11Z,14Z,17Z)); TG(18:4(6Z,9Z,12Z,15Z)/14:0/20:5(5Z,8Z,11Z,14Z,17Z)); TG(18:4(6Z,9Z,12Z,15Z)/14:0/22:5(7Z,10Z,13Z,16Z,19Z)); TG(18:4(6Z,9Z,12Z,15Z)/14:0/22:6(4Z,7Z,10Z,13Z,16Z,19Z)); TG(18:4(6Z,9Z,12Z,15Z)/14:0/O-18:0); TG(18:4(6Z,9Z,12Z,15Z)/15:0/18:4(6Z,9Z,12Z,15Z)); TG(18:4(6Z,9Z,12Z,15Z)/15:0/20:4(8Z,11Z,14Z,17Z)); TG(18:4(6Z,9Z,12Z,15Z)/15:0/20:5(5Z,8Z,11Z,14Z,17Z)); TG(18:4(6Z,9Z,12Z,15Z)/15:0/22:5(7Z,10Z,13Z,16Z,19Z)); TG(18:4(6Z,9Z,12Z,15Z)/15:0/22:6(4Z,7Z,10Z,13Z,16Z,19Z)); TG(18:4(6Z,9Z,12Z,15Z)/15:0/O-18:0); TG(18:4(6Z,9Z,12Z,15Z)/16:0/18:4(6Z,9Z,12Z,15Z)); TG(18:4(6Z,9Z,12Z,15Z)/16:0/20:4(8Z,11Z,14Z,17Z)); TG(18:4(6Z,9Z,12Z,15Z)/16:0/20:5(5Z,8Z,11Z,14Z,17Z)); TG(18:4(6Z,9Z,12Z,15Z)/16:0/22:5(7Z,10Z,13Z,16Z,19Z)); TG(18:4(6Z,9Z,12Z,15Z)/16:0/22:6(4Z,7Z,10Z,13Z,16Z,19Z)); TG(18:4(6Z,9Z,12Z,15Z)/16:0/O-18:0); TG(18:4(6Z,9Z,12Z,15Z)/18:0/18:4(6Z,9Z,12Z,15Z)); TG(18:4(6Z,9Z,12Z,15Z)/18:0/20:4(8Z,11Z,14Z,17Z)); TG(18:4(6Z,9Z,12Z,15Z)/18:0/20:5(5Z,8Z,11Z,14Z,17Z)); TG(18:4(6Z,9Z,12Z,15Z)/18:0/22:5(7Z,10Z,13Z,16Z,19Z)); TG(18:4(6Z,9Z,12Z,15Z)/18:0/22:6(4Z,7Z,10Z,13Z,16Z,19Z)); TG(18:4(6Z,9Z,12Z,15Z)/18:0/O-18:0); TG(18:4(6Z,9Z,12Z,15Z)/20:0/18:4(6Z,9Z,12Z,15Z)); TG(18:4(6Z,9Z,12Z,15Z)/20:0/20:4(8Z,11Z,14Z,17Z)); TG(18:4(6Z,9Z,12Z,15Z)/20:0/20:5(5Z,8Z,11Z,14Z,17Z)); TG(18:4(6Z,9Z,12Z,15Z)/20:0/22:5(7Z,10Z,13Z,16Z,19Z)); TG(18:4(6Z,9Z,12Z,15Z)/20:0/22:6(4Z,7Z,10Z,13Z,16Z,19Z)); TG(18:4(6Z,9Z,12Z,15Z)/20:0/O-18:0); TG(18:4(6Z,9Z,12Z,15Z)/22:0/18:4(6Z,9Z,12Z,15Z)); TG(18:4(6Z,9Z,12Z,15Z)/22:0/20:4(8Z,11Z,14Z,17Z)); TG(18:4(6Z,9Z,12Z,15Z)/22:0/20:5(5Z,8Z,11Z,14Z,17Z)); TG(18:4(6Z,9Z,12Z,15Z)/22:0/22:5(7Z,10Z,13Z,16Z,19Z)); TG(18:4(6Z,9Z,12Z,15Z)/22:0/22:6(4Z,7Z,10Z,13Z,16Z,19Z)); TG(18:4(6Z,9Z,12Z,15Z)/22:0/O-18:0); TG(18:4(6Z,9Z,12Z,15Z)/24:0/18:4(6Z,9Z,12Z,15Z)); TG(18:4(6Z,9Z,12Z,15Z)/24:0/20:4(8Z,11Z,14Z,17Z)); TG(18:4(6Z,9Z,12Z,15Z)/24:0/20:5(5Z,8Z,11Z,14Z,17Z)); TG(18:4(6Z,9Z,12Z,15Z)/24:0/22:5(7Z,10Z,13Z,16Z,19Z)); TG(18:4(6Z,9Z,12Z,15Z)/24:0/22:6(4Z,7Z,10Z,13Z,16Z,19Z)); TG(18:4(6Z,9Z,12Z,15Z)/24:0/O-18:0); TG(18:4(6Z,9Z,12Z,15Z)/14:1(9Z)/18:4(6Z,9Z,12Z,15Z)); TG(18:4(6Z,9Z,12Z,15Z)/14:1(9Z)/20:4(8Z,11Z,14Z,17Z)); TG(18:4(6Z,9Z,12Z,15Z)/14:1(9Z)/20:5(5Z,8Z,11Z,14Z,17Z)); TG(18:4(6Z,9Z,12Z,15Z)/14:1(9Z)/22:5(7Z,10Z,13Z,16Z,19Z)); TG(18:4(6Z,9Z,12Z,15Z)/14:1(9Z)/22:6(4Z,7Z,10Z,13Z,16Z,19Z)); TG(18:4(6Z,9Z,12Z,15Z)/14:1(9Z)/O-18:0); TG(18:4(6Z,9Z,12Z,15Z)/16:1(9Z)/18:4(6Z,9Z,12Z,15Z)); TG(18:4(6Z,9Z,12Z,15Z)/16:1(9Z)/20:4(8Z,11Z,14Z,17Z)); TG(18:4(6Z,9Z,12Z,15Z)/16:1(9Z)/20:5(5Z,8Z,11Z,14Z,17Z)); TG(18:4(6Z,9Z,12Z,15Z)/16:1(9Z)/22:5(7Z,10Z,13Z,16Z,19Z)); TG(18:4(6Z,9Z,12Z,15Z)/16:1(9Z)/22:6(4Z,7Z,10Z,13Z,16Z,19Z)); TG(18:4(6Z,9Z,12Z,15Z)/16:1(9Z)/O-18:0); TG(18:4(6Z,9Z,12Z,15Z)/18:1(11Z)/18:4(6Z,9Z,12Z,15Z)); TG(18:4(6Z,9Z,12Z,15Z)/18:1(11Z)/20:4(8Z,11Z,14Z,17Z)); TG(18:4(6Z,9Z,12Z,15Z)/18:1(11Z)/20:5(5Z,8Z,11Z,14Z,17Z)); TG(18:4(6Z,9Z,12Z,15Z)/18:1(11Z)/22:5(7Z,10Z,13Z,16Z,19Z)); TG(18:4(6Z,9Z,12Z,15Z)/18:1(11Z)/22:6(4Z,7Z,10Z,13Z,16Z,19Z)); TG(18:4(6Z,9Z,12Z,15Z)/18:1(11Z)/O-18:0); TG(18:4(6Z,9Z,12Z,15Z)/18:1(9Z)/18:4(6Z,9Z,12Z,15Z)); TG(18:4(6Z,9Z,12Z,15Z)/18:1(9Z)/20:4(8Z,11Z,14Z,17Z)); TG(18:4(6Z,9Z,12Z,15Z)/18:1(9Z)/20:5(5Z,8Z,11Z,14Z,17Z)); TG(18:4(6Z,9Z,12Z,15Z)/18:1(9Z)/22:5(7Z,10Z,13Z,16Z,19Z)); TG(18:4(6Z,9Z,12Z,15Z)/18:1(9Z)/22:6(4Z,7Z,10Z,13Z,16Z,19Z)); TG(18:4(6Z,9Z,12Z,15Z)/18:1(9Z)/O-18:0); TG(18:4(6Z,9Z,12Z,15Z)/20:1(11Z)/18:4(6Z,9Z,12Z,15Z)); TG(18:4(6Z,9Z,12Z,15Z)/20:1(11Z)/20:4(8Z,11Z,14Z,17Z)); TG(18:4(6Z,9Z,12Z,15Z)/20:1(11Z)/20:5(5Z,8Z,11Z,14Z,17Z)); TG(18:4(6Z,9Z,12Z,15Z)/20:1(11Z)/22:5(7Z,10Z,13Z,16Z,19Z)); TG(18:4(6Z,9Z,12Z,15Z)/20:1(11Z)/22:6(4Z,7Z,10Z,13Z,16Z,19Z)); TG(18:4(6Z,9Z,12Z,15Z)/20:1(11Z)/O-18:0); TG(18:4(6Z,9Z,12Z,15Z)/20:3(5Z,8Z,11Z)/18:4(6Z,9Z,12Z,15Z)); TG(18:4(6Z,9Z,12Z,15Z)/20:3(5Z,8Z,11Z)/20:4(8Z,11Z,14Z,17Z)); TG(18:4(6Z,9Z,12Z,15Z)/20:3(5Z,8Z,11Z)/20:5(5Z,8Z,11Z,14Z,17Z)); TG(18:4(6Z,9Z,12Z,15Z)/20:3(5Z,8Z,11Z)/22:5(7Z,10Z,13Z,16Z,19Z)); TG(18:4(6Z,9Z,12Z,15Z)/20:3(5Z,8Z,11Z)/22:6(4Z,7Z,10Z,13Z,16Z,19Z)); TG(18:4(6Z,9Z,12Z,15Z)/20:3(5Z,8Z,11Z)/O-18:0); TG(18:4(6Z,9Z,12Z,15Z)/22:1(13Z)/18:4(6Z,9Z,12Z,15Z)); TG(18:4(6Z,9Z,12Z,15Z)/22:1(13Z)/20:4(8Z,11Z,14Z,17Z)); TG(18:4(6Z,9Z,12Z,15Z)/22:1(13Z)/20:5(5Z,8Z,11Z,14Z,17Z)); TG(18:4(6Z,9Z,12Z,15Z)/22:1(13Z)/22:5(7Z,10Z,13Z,16Z,19Z))